Phenylalanine metabolism in Corynebacterium ulcerans FRC58
Subsystem of 1408268.58 (emmamglass/PATHGENN), a genome-scale metabolic model of Corynebacterium ulcerans FRC58. It holds 6 reactions and 14 genes.
The model file names no subsystems; reactions are grouped by the subsystem or pathway that their identifiers have in BiGG, VMH, KEGG or MetaCyc, so a group may be only a fragment of its pathway.
Gene identifiers with a prefix, such as cuq:Cul210931_0734, appear to be sequence matches in KEGG and can belong to other species.

1. 2,3-Dehydroadipyl-Coa Hydratase, EC 4.2.1.17
   (3S)-3-Hydroxyadipyl-CoA <-> 5-Carboxy-2-pentenoyl-CoA + H2O  (cytosol)
   Genes: cuq:Cul210931_0734 or cun:Cul210932_0688 or dex:HWD60_13890

2. 2-phenylacetamide amidohydrolase, EC 3.5.1.4
   2-Phenylacetamide + H2O + H+ <-> NH3 + PACT  (cytosol)
   Genes: cmd:B841_12100 or lagg:B0E33_10030 or vei:Veis_0353

3. Phenylacetate-Coa Ligase, EC 6.2.1.30
   PACT + ATP + CoA -> Phenylacetyl-CoA + PPi + AMP + 2 H+  (cytosol)
   Genes: dwd:DSCW_47150 or dalk:DSCA_28400 or dba:Dbac_1405

4. N-Benzoylglycine amidohydrolase, EC 3.5.1.32
   Hippurate + H2O <-> Glycine + Benzoate  (cytosol)
   Genes: rhf:EUB48_11075

5. Phenylalanine Transaminase, EC 2.6.1.1, 2.6.1.5, 2.6.1.57
   L-Glutamate + Phenylpyruvate <-> 2-Oxoglutarate + L-Phenylalanine  (cytosol)
   Genes: cuq:Cul210931_0166 or cuq:Cul210931_1550 or cul:CULC22_01479

6. Caffeoyl-CoA O-methyltransferase, EC 2.1.1.104
   Caffeoyl-CoA + S-Adenosyl-L-methionine <-> Feruloyl-CoA + S-Adenosyl-homocysteine + H+  (cytosol)
   Genes: mhd:Marky_1547